One subsystem of Lactobacillus vini JP7.8.9 (Tjmoutinho/Lactobacillus), a genome-scale metabolic model of Liquorilactobacillus vini JP7.8.9: 7 reactions and 8 genes.
The model file names no subsystems; reactions are grouped by the subsystem or pathway that their identifiers have in BiGG, VMH, KEGG or MetaCyc, so a group may be only a fragment of its pathway.

- L-ribulose-5-phosphate <-> D-Xylulose5-phosphate in the cytosol. L-ribulose-5-phosphate 4-epimerase (EC 5.1.3.4), encoded by 1133851_._3_._peg_._512.
- Xylose <-> D-Lyxulose in the cytosol. D-xylose aldose-ketose-isomerase (EC 5.3.1.5), encoded by 1133851_._3_._peg_._1455 or 1133851_._3_._peg_._1728.
- UTP + Glucose-1-phosphate <-> PPi + UDP-glucose in the cytosol. UTP:alpha-D-glucose-1-phosphate uridylyltransferase (EC 2.7.7.9), encoded by 1133851_._3_._peg_._1670.
- L-ribulose-5-phosphate <-> L-Xylulose 5-phosphate in the cytosol. L-ribulose-5-phosphate 3-epimerase (EC 5.-.-.-, 5.1.3.1, 5.1.3.22), encoded by 1133851_._3_._peg_._1144.
- NADP + L-Lyxitol <-> NADPH + H+ + L-Arabinose in the cytosol. L-Arabitol:NADP+ 1-oxidoreductase (EC 1.1.1.21), encoded by 1133851_._3_._peg_._101.
- L-Arabinose <-> L-Ribulose in the cytosol. L-Arabinose aldose-ketose-isomerase (EC 5.3.1.4), encoded by 1133851_._3_._peg_._419.
- L-Xylulose 1-phosphate <-> Glycerone-phosphate + Glycolaldehyde in the cytosol. L-xylulose 1-phosphate glycolaldehyde-lyase (glycerone-phosphate-forming) (EC 4.1.2.19), encoded by 1133851_._3_._peg_._219.

Genes: 1133851_._3_._peg_._512, 1133851_._3_._peg_._419, 1133851_._3_._peg_._1455, 1133851_._3_._peg_._1728, 1133851_._3_._peg_._1670, 1133851_._3_._peg_._1144, 1133851_._3_._peg_._101, 1133851_._3_._peg_._219

Subsystem: Pentose and glucuronate interconversions